# Carbon metabolism - Mycobacterium tuberculosis variant africanum
KEGG pathway maf01200
Organism: Mycobacterium tuberculosis variant africanum (Prokaryotes > Bacteria > Actinomycetota > Mycobacterium)
Genes are placed on KEGG's reference pathway by orthology. The organism may not use every step.
Class: Pathway map

[Pentose phosphate pathway (Pentose phosphate cycle) (module M00004, complete in this genome)]
1) beta-D-Glucose 6-phosphate => D-Glucono-1,5-lactone 6-phosphate. beta-D-Glucose 6-phosphate + NADP+ <=> D-Glucono-1,5-lactone 6-phosphate + NADPH + H+ (R02736, EC 1.1.1.363, 1.1.1.49). Catalysed by glucose-6-phosphate 1-dehydrogenase: zwf1 (MAF_11370), zwf2 (MAF_14690). Alternatively: beta-D-Glucose 6-phosphate + NAD+ <=> D-Glucono-1,5-lactone 6-phosphate + NADH + H+ (R10907, EC 1.1.1.363). Catalysed by glucose-6-phosphate 1-dehydrogenase: zwf1, zwf2.
2) D-Glucono-1,5-lactone 6-phosphate => 6-Phospho-D-gluconate. D-Glucono-1,5-lactone 6-phosphate + H2O <=> 6-Phospho-D-gluconate (R02035, EC 3.1.1.31). Catalysed by 6-phosphogluconolactonase: devB (MAF_14670).
3) 6-Phospho-D-gluconate => D-Ribulose 5-phosphate. 6-Phospho-D-gluconate + NADP+ <=> D-Ribulose 5-phosphate + CO2 + NADPH + H+ (R01528, EC 1.1.1.44). Catalysed by 6-phosphogluconate dehydrogenase: gnd2 (MAF_11380), gnd1 (MAF_18660). Alternatively: 6-Phospho-D-gluconate + NAD+ <=> D-Ribulose 5-phosphate + CO2 + NADH + H+ (R10221, EC 1.1.1.343). Catalysed by 6-phosphogluconate dehydrogenase: gnd2, gnd1.
4) D-Ribulose 5-phosphate <=> D-Xylulose 5-phosphate (R01529, EC 5.1.3.1). Catalysed by ribulose-phosphate 3-epimerase: rpe (MAF_14300).
5) From the product of step 3: D-Ribulose 5-phosphate <=> D-Ribose 5-phosphate. D-Ribose 5-phosphate <=> D-Ribulose 5-phosphate (R01056, EC 5.3.1.6). Catalysed by ribose 5-phosphate isomerase B: MAF_24820.
6) D-Ribose 5-phosphate + D-Xylulose 5-phosphate <=> Sedoheptulose 7-phosphate + D-Glyceraldehyde 3-phosphate. Sedoheptulose 7-phosphate + D-Glyceraldehyde 3-phosphate <=> D-Ribose 5-phosphate + D-Xylulose 5-phosphate (R01641, EC 2.2.1.1). Catalysed by transketolase: tkt (MAF_14710).
7) Sedoheptulose 7-phosphate + D-Glyceraldehyde 3-phosphate <=> D-Erythrose 4-phosphate + D-Fructose 6-phosphate (R08575, EC 2.2.1.2). Catalysed by transaldolase: tal (MAF_14700).
8) D-Erythrose 4-phosphate + D-Xylulose 5-phosphate <=> D-Fructose 6-phosphate + D-Glyceraldehyde 3-phosphate. D-Fructose 6-phosphate + D-Glyceraldehyde 3-phosphate <=> D-Erythrose 4-phosphate + D-Xylulose 5-phosphate (R01067, EC 2.2.1.1). Catalysed by transketolase: tkt.
9) D-Fructose 6-phosphate <=> alpha-D-Glucose 6-phosphate. alpha-D-Glucose 6-phosphate <=> D-Fructose 6-phosphate (R13199, EC 5.3.1.9). Catalysed by glucose-6-phosphate isomerase: pgi (MAF_09550).
10) alpha-D-Glucose 6-phosphate <=> beta-D-Glucose 6-phosphate (R02739, EC 5.3.1.9). Catalysed by glucose-6-phosphate isomerase: pgi.

[Glycolysis (Embden-Meyerhof pathway), glucose => pyruvate (module M00001, complete in this genome)]
1) alpha-D-Glucose => alpha-D-Glucose 6-phosphate. ATP + alpha-D-Glucose <=> ADP + alpha-D-Glucose 6-phosphate (R01786, EC 2.7.1.2). Catalysed by glucokinase: MAF_06590. Alternatively: Polyphosphate + alpha-D-Glucose <=> Polyphosphate + alpha-D-Glucose 6-phosphate (R02189, EC 2.7.1.63). Catalysed by polyphosphate glucokinase: ppgK (MAF_27060).
2) alpha-D-Glucose 6-phosphate <=> D-Fructose 6-phosphate. Reaction R13199 (pgi), as in step 9 of module M00004.
3) D-Fructose 6-phosphate => D-Fructose 1,6-bisphosphate. ATP + D-Fructose 6-phosphate <=> ADP + D-Fructose 1,6-bisphosphate (R00756, EC 2.7.1.11). Catalysed by 6-phosphofructokinase 2: pfkB (MAF_20440); ATP-dependent phosphofructokinase / diphosphate-dependent phosphofructokinase: pfkA (MAF_30160).
4) D-Fructose 1,6-bisphosphate <=> Glycerone phosphate + D-Glyceraldehyde 3-phosphate (R01068, EC 4.1.2.13). Catalysed by fructose-bisphosphate aldolase, class II: fba (MAF_03650).
5) Glycerone phosphate <=> D-Glyceraldehyde 3-phosphate. D-Glyceraldehyde 3-phosphate <=> Glycerone phosphate (R01015, EC 5.3.1.1). Catalysed by triosephosphate isomerase (TIM): tpi (MAF_14600).
6) D-Glyceraldehyde 3-phosphate <=> 3-Phospho-D-glyceroyl phosphate. D-Glyceraldehyde 3-phosphate + Orthophosphate + NAD+ <=> 3-Phospho-D-glyceroyl phosphate + NADH + H+ (R01061, EC 1.2.1.12). Catalysed by glyceraldehyde 3-phosphate dehydrogenase (phosphorylating): gap (MAF_14580).
7) 3-Phospho-D-glyceroyl phosphate <=> 3-Phospho-D-glycerate. ATP + 3-Phospho-D-glycerate <=> ADP + 3-Phospho-D-glyceroyl phosphate (R01512, EC 2.7.2.3). Catalysed by phosphoglycerate kinase: pgk (MAF_14590).
8) 3-Phospho-D-glycerate <=> 2-Phospho-D-glycerate. 2-Phospho-D-glycerate <=> 3-Phospho-D-glycerate (R01518, EC 5.4.2.11). Catalysed by 2,3-bisphosphoglycerate-dependent phosphoglycerate mutase: gpm1 (MAF_04930).
9) 2-Phospho-D-glycerate <=> Phosphoenolpyruvate. 2-Phospho-D-glycerate <=> Phosphoenolpyruvate + H2O (R00658, EC 4.2.1.11). Catalysed by enolase 1/2/3: eno (MAF_10330).
10) Phosphoenolpyruvate => Pyruvate. ATP + Pyruvate <=> ADP + Phosphoenolpyruvate (R00200, EC 2.7.1.40). Catalysed by pyruvate kinase: pykA (MAF_16290).

[Citrate cycle (TCA cycle, Krebs cycle) (module M00009, complete in this genome)]
1) Acetyl-CoA + Oxaloacetate <=> Citrate. Citrate + CoA <=> Acetyl-CoA + H2O + Oxaloacetate (R00351, EC 2.3.3.1, 2.3.3.5). Catalysed by citrate synthase: citA (MAF_08980), gltA2 (MAF_09050), gltA1 (MAF_11470).
2) Citrate => Isocitrate. Citrate <=> cis-Aconitate + H2O (R01325, EC 4.2.1.3). Catalysed by aconitate hydratase: acn (MAF_14980). Then: Isocitrate <=> cis-Aconitate + H2O (R01900, EC 4.2.1.3). Catalysed by aconitate hydratase: acn. Alternatively: Citrate <=> Isocitrate (R01324, EC 4.2.1.3). Catalysed by aconitate hydratase: acn.
3) Isocitrate => 2-Oxoglutarate. Isocitrate + NADP+ <=> Oxalosuccinate + NADPH + H+ (R01899, EC 1.1.1.42). Catalysed by isocitrate dehydrogenase: icd2 (MAF_00660), icd1 (MAF_33550). Then: Oxalosuccinate <=> 2-Oxoglutarate + CO2 (R00268, EC 1.1.1.42). Catalysed by isocitrate dehydrogenase: icd2, icd1. Alternatively: Isocitrate + NADP+ <=> 2-Oxoglutarate + CO2 + NADPH + H+ (R00267, EC 1.1.1.42). Catalysed by isocitrate dehydrogenase: icd2, icd1.
4) 2-Oxoglutarate + Enzyme N6-(lipoyl)lysine => [Dihydrolipoyllysine-residue succinyltransferase] S-succinyldihydrolipoyllysine. 2-Oxoglutarate + Thiamin diphosphate <=> 3-Carboxy-1-hydroxypropyl-ThPP + CO2 (R00621, EC 1.2.4.2). Catalysed by multifunctional 2-oxoglutarate metabolism enzyme: sucA (MAF_12670). Then: 3-Carboxy-1-hydroxypropyl-ThPP + Enzyme N6-(lipoyl)lysine <=> [Dihydrolipoyllysine-residue succinyltransferase] S-succinyldihydrolipoyllysine + Thiamin diphosphate (R03316, EC 1.2.4.2). Catalysed by multifunctional 2-oxoglutarate metabolism enzyme: sucA. Alternatively: 2-Oxoglutarate + Enzyme N6-(lipoyl)lysine <=> [Dihydrolipoyllysine-residue succinyltransferase] S-succinyldihydrolipoyllysine + CO2 (R01700, EC 1.2.4.2). Catalysed by multifunctional 2-oxoglutarate metabolism enzyme: sucA.
5) [Dihydrolipoyllysine-residue succinyltransferase] S-succinyldihydrolipoyllysine => Succinyl-CoA + Enzyme N6-(dihydrolipoyl)lysine. Succinyl-CoA + Enzyme N6-(dihydrolipoyl)lysine <=> CoA + [Dihydrolipoyllysine-residue succinyltransferase] S-succinyldihydrolipoyllysine (R02570, EC 2.3.1.61). Catalysed by multifunctional 2-oxoglutarate metabolism enzyme: sucA.
6) Enzyme N6-(dihydrolipoyl)lysine => Enzyme N6-(lipoyl)lysine. Enzyme N6-(dihydrolipoyl)lysine + NAD+ <=> Enzyme N6-(lipoyl)lysine + NADH + H+ (R07618, EC 1.8.1.4). Catalysed by dihydrolipoyl dehydrogenase: lpd (MAF_04650).
Alternative to steps 4-5: 2-Oxoglutarate <=> Succinyl-CoA. 2 Reduced ferredoxin + Succinyl-CoA + CO2 + 2 H+ <=> 2 Oxidized ferredoxin + 2-Oxoglutarate + CoA (R01197, EC 1.2.7.11, 1.2.7.3). Catalysed by 2-oxoglutarate/2-oxoacid ferredoxin oxidoreductase subunit alpha: MAF_24720; 2-oxoglutarate/2-oxoacid ferredoxin oxidoreductase subunit beta: MAF_24710.
7) Succinyl-CoA <=> Succinate. ATP + Succinate + CoA <=> ADP + Orthophosphate + Succinyl-CoA (R00405, EC 6.2.1.5). Catalysed by succinyl-CoA synthetase alpha subunit: sucD (MAF_09610); succinyl-CoA synthetase beta subunit: sucC (MAF_09600).
8) Succinate <=> Fumarate. Quinone + Succinate <=> Hydroquinone + Fumarate (R02164, EC 1.3.5.1). Catalysed by succinate dehydrogenase flavoprotein subunit: MAF_02490, sdhA (MAF_33300); succinate dehydrogenase iron-sulfur subunit: MAF_02480, sdhB (MAF_33310); succinate dehydrogenase cytochrome b subunit: sdhC (MAF_33280); succinate dehydrogenase membrane anchor subunit: sdhD (MAF_33290); succinate dehydrogenase flavoprotein subunit: frdA (MAF_15780); succinate dehydrogenase iron-sulfur subunit: frdB (MAF_15790); succinate dehydrogenase subunit C: frdC (MAF_15800); succinate dehydrogenase subunit D: frdD (MAF_15810).
9) Fumarate <=> (S)-Malate. (S)-Malate <=> Fumarate + H2O (R01082, EC 4.2.1.2). Catalysed by fumarate hydratase, class II: fum (MAF_11130).
10) (S)-Malate => Oxaloacetate. (S)-Malate + NAD+ <=> Oxaloacetate + NADH + H+ (R00342, EC 1.1.1.37). Catalysed by malate dehydrogenase: mdh (MAF_12590). Alternatively: (S)-Malate + Quinone <=> Oxaloacetate + Hydroquinone (R00361, EC 1.1.5.4). Catalysed by malate dehydrogenase (quinone): mqo (MAF_28570).

[Methylcitrate cycle (module M00982, complete in this genome)]
1) Oxaloacetate + Propanoyl-CoA <=> 2-Methylcitrate. 2-Methylcitrate + CoA <=> Propanoyl-CoA + Oxaloacetate + H2O (R00931, EC 2.3.3.5). Catalysed by 2-methylcitrate synthase: gltA1.
2) 2-Methylcitrate => 2-Methyl-trans-aconitate. Reaction R11263. No gene is listed for this step.
3) 2-Methyl-trans-aconitate => (Z)-But-2-ene-1,2,3-tricarboxylate. Reaction R11264. No gene is listed for this step.
Alternative to steps 2-3: 2-Methylcitrate => (Z)-But-2-ene-1,2,3-tricarboxylate. 2-Methylcitrate <=> (Z)-But-2-ene-1,2,3-tricarboxylate + H2O (R04424, EC 4.2.1.79). Catalysed by 2-methylcitrate dehydratase: MAF_11460.
4) (Z)-But-2-ene-1,2,3-tricarboxylate <=> (2S,3R)-3-Hydroxybutane-1,2,3-tricarboxylate. (2S,3R)-3-Hydroxybutane-1,2,3-tricarboxylate <=> (Z)-But-2-ene-1,2,3-tricarboxylate + H2O (R04425, EC 4.2.1.99). Catalysed by aconitate hydratase A / 2-methylisocitrate dehydratase: acn.
5) (2S,3R)-3-Hydroxybutane-1,2,3-tricarboxylate <=> Succinate. (2S,3R)-3-Hydroxybutane-1,2,3-tricarboxylate <=> Pyruvate + Succinate (R00409, EC 4.1.3.30). Catalysed by isocitrate/methylisocitrate lyase: icl (MAF_04700), aceAa (MAF_19380), aceAb (MAF_19390).
6) Succinate <=> Fumarate. Reaction R02164 (MAF_02490, sdhA, MAF_02480, sdhB, sdhC, sdhD, frdA, frdB, frdC, frdD), as in step 8 of module M00009.
7) Fumarate <=> (S)-Malate. Reaction R01082 (fum), as in step 9 of module M00009.
8) (S)-Malate => Oxaloacetate. Reaction R00342 (mdh), as in step 10 of module M00009. Alternatively: Reaction R00361 (mqo), as in step 10 of module M00009.

[Glyoxylate cycle (module M00012, complete in this genome)]
1) Acetyl-CoA + Oxaloacetate <=> Citrate. Reaction R00351 (citA, gltA2, gltA1), as in step 1 of module M00009.
2) Citrate => cis-Aconitate. Reaction R01325 (acn), as in step 2 of module M00009.
3) cis-Aconitate => Isocitrate. Reaction R01900 (acn), as in step 2 of module M00009.
4) Isocitrate => Glyoxylate. Isocitrate <=> Succinate + Glyoxylate (R00479, EC 4.1.3.1). Catalysed by isocitrate/methylisocitrate lyase: icl, aceAa, aceAb.
5) Acetyl-CoA + Glyoxylate <=> (S)-Malate. (S)-Malate + CoA <=> Acetyl-CoA + H2O + Glyoxylate (R00472, EC 2.3.3.9). Catalysed by malate synthase: glcB (MAF_18590).
6) (S)-Malate <=> Oxaloacetate. Reaction R00342 (mdh), as in step 10 of module M00009.

[Glycine cleavage system (module M00621, complete in this genome)]
1) Glycine + Lipoylprotein <=> [Protein]-S8-aminomethyldihydrolipoyllysine + CO2 (R03425, EC 1.4.4.2). Catalysed by glycine cleavage system P protein (glycine dehydrogenase): gcvB (MAF_18540).
2) [Protein]-S8-aminomethyldihydrolipoyllysine + Tetrahydrofolate <=> Dihydrolipoylprotein + 5,10-Methylenetetrahydrofolate + Ammonia (R04125, EC 2.1.2.10). Catalysed by glycine cleavage system T protein (aminomethyltransferase): gcvT (MAF_22220).
3) Dihydrolipoylprotein => Lipoylprotein. Dihydrolipoylprotein + NAD+ <=> Lipoylprotein + NADH + H+ (R03815, EC 1.8.1.4). Catalysed by dihydrolipoyl dehydrogenase: lpd.
4) From the substrate of step 2: Glycine + Tetrahydrofolate => Ammonia + 5,10-Methylenetetrahydrofolate. Glycine + Tetrahydrofolate + NAD+ <=> 5,10-Methylenetetrahydrofolate + Ammonia + CO2 + NADH + H+ (R01221, EC 1.4.1.27). Catalysed by glycine cleavage system P protein (glycine dehydrogenase): gcvB; dihydrolipoyl dehydrogenase: lpd; glycine cleavage system T protein (aminomethyltransferase): gcvT; glycine cleavage system H protein: gcvH (MAF_18480).

[Serine biosynthesis, glycerate-3P => serine (module M00020, complete in this genome)]
1) 3-Phospho-D-glycerate => 3-Phosphonooxypyruvate. 3-Phospho-D-glycerate + NAD+ <=> 3-Phosphonooxypyruvate + NADH + H+ (R01513, EC 1.1.1.95). Catalysed by D-3-phosphoglycerate dehydrogenase / 2-oxoglutarate reductase: serA2 (MAF_07380), serA1 (MAF_30010).
2) 3-Phosphonooxypyruvate => O-Phospho-L-serine. O-Phospho-L-serine + 2-Oxoglutarate <=> 3-Phosphonooxypyruvate + L-Glutamate (R04173, EC 2.6.1.52). Catalysed by phosphoserine aminotransferase: serC (MAF_08930).
3) O-Phospho-L-serine => L-Serine. O-Phospho-L-serine + H2O <=> L-Serine + Orthophosphate (R00582, EC 3.1.3.3). Catalysed by phosphoserine phosphatase: serB2 (MAF_30490).

[Propanoyl-CoA metabolism, propanoyl-CoA => succinyl-CoA (module M00741, complete in this genome)]
1) Propanoyl-CoA => (S)-Methylmalonyl-CoA. ATP + Propanoyl-CoA + HCO3- <=> ADP + Orthophosphate + (S)-Methylmalonyl-CoA (R01859, EC 6.4.1.3). Catalysed by propionyl-CoA carboxylase alpha subunit: accA2 (MAF_09820); propionyl-CoA carboxylase beta subunit: accD5 (MAF_32910); acetyl-CoA/propionyl-CoA/long-chain acyl-CoA carboxylase, biotin carboxylase, biotin carboxyl carrier protein: accA3 (MAF_32960); acetyl-CoA/propionyl-CoA carboxylase carboxyl transferase subunit: accD6 (MAF_22580).
2) (S)-Methylmalonyl-CoA => (R)-Methylmalonyl-CoA. (R)-Methylmalonyl-CoA <=> (S)-Methylmalonyl-CoA (R02765, EC 5.1.99.1). Catalysed by methylmalonyl-CoA/ethylmalonyl-CoA epimerase: MAF_13460.
3) (R)-Methylmalonyl-CoA <=> Succinyl-CoA (R00833, EC 5.4.99.2). Catalysed by methylmalonyl-CoA mutase: mutA (MAF_15160), mutB (MAF_15170).

[Cysteine biosynthesis, serine => cysteine (module M00021, complete in this genome)]
1) L-Serine => O-Acetyl-L-serine. L-Serine + Acetyl-CoA <=> O-Acetyl-L-serine + CoA (R00586, EC 2.3.1.30). Catalysed by serine O-acetyltransferase: cysE (MAF_23480).
2) O-Acetyl-L-serine + Hydrogen sulfide => L-Cysteine. O-Acetyl-L-serine + Hydrogen sulfide <=> L-Cysteine + Acetate (R00897, EC 2.5.1.47). Catalysed by cysteine synthase: cysK1 (MAF_23470), MAF_36920.

[Phosphate acetyltransferase-acetate kinase pathway, acetyl-CoA => acetate (module M00579, complete in this genome)]
1) Acetyl-CoA <=> Acetyl phosphate. Acetyl-CoA + Orthophosphate <=> CoA + Acetyl phosphate (R00230, EC 2.3.1.8). Catalysed by phosphate acetyltransferase: pta (MAF_04100).
2) Acetyl phosphate <=> Acetate. ATP + Acetate <=> ADP + Acetyl phosphate (R00315, EC 2.7.2.1). Catalysed by acetate kinase: ackA (MAF_04110).

[Reductive pentose phosphate cycle (Calvin cycle) (module M00165, partly present)]
1) CO2 + D-Ribulose 1,5-bisphosphate => 3-Phospho-D-glycerate. Reaction R00024. No gene is listed for this step.
2) 3-Phospho-D-glycerate <=> 3-Phospho-D-glyceroyl phosphate. Reaction R01512 (pgk), as in step 7 of module M00001.
3) 3-Phospho-D-glyceroyl phosphate <=> D-Glyceraldehyde 3-phosphate. Reaction R01061 (gap), as in step 6 of module M00001.
4) D-Glyceraldehyde 3-phosphate <=> Glycerone phosphate. Reaction R01015 (tpi), as in step 5 of module M00001.
5) D-Glyceraldehyde 3-phosphate + Glycerone phosphate <=> D-Fructose 1,6-bisphosphate. Reaction R01068 (fba), as in step 4 of module M00001.
6) D-Fructose 1,6-bisphosphate => D-Fructose 6-phosphate. D-Fructose 1,6-bisphosphate + H2O <=> D-Fructose 6-phosphate + Orthophosphate (R00762, EC 3.1.3.11). Catalysed by fructose-1,6-bisphosphatase II: MAF_11140.
7) D-Fructose 6-phosphate + D-Glyceraldehyde 3-phosphate <=> D-Erythrose 4-phosphate + D-Xylulose 5-phosphate. Reaction R01067 (tkt), as in step 8 of module M00004.
8) D-Erythrose 4-phosphate + Glycerone phosphate => Sedoheptulose 1,7-bisphosphate. Sedoheptulose 1,7-bisphosphate <=> Glycerone phosphate + D-Erythrose 4-phosphate (R01829, EC 4.1.2.13). Catalysed by fructose-bisphosphate aldolase, class II: fba.
9) From the product of step 7: D-Erythrose 4-phosphate + D-Fructose 6-phosphate <=> Sedoheptulose 7-phosphate + D-Glyceraldehyde 3-phosphate. Reaction R08575 (tal), as in step 7 of module M00004.
10) From the product of step 8: Sedoheptulose 1,7-bisphosphate => Sedoheptulose 7-phosphate. Reaction R01845. No gene is listed for this step.
11) Sedoheptulose 7-phosphate + D-Glyceraldehyde 3-phosphate <=> D-Ribose 5-phosphate + D-Xylulose 5-phosphate. Reaction R01641 (tkt), as in step 6 of module M00004.
12) D-Ribose 5-phosphate <=> D-Ribulose 5-phosphate. Reaction R01056 (MAF_24820), as in step 5 of module M00004.
13) From the product of step 11: D-Xylulose 5-phosphate <=> D-Ribulose 5-phosphate. Reaction R01529 (rpe), as in step 4 of module M00004.
14) D-Ribulose 5-phosphate => D-Ribulose 1,5-bisphosphate. Reaction R01523. No gene is listed for this step.

[Reductive citrate cycle (Arnon-Buchanan cycle) (module M00173, partly present)]
1) Acetyl-CoA <=> Pyruvate. 2 Reduced ferredoxin + Acetyl-CoA + CO2 + 2 H+ <=> 2 Oxidized ferredoxin + Pyruvate + CoA (R01196, EC 1.2.7.11). Catalysed by 2-oxoglutarate/2-oxoacid ferredoxin oxidoreductase subunit alpha: MAF_24720; 2-oxoglutarate/2-oxoacid ferredoxin oxidoreductase subunit beta: MAF_24710.
2) Pyruvate => Phosphoenolpyruvate. ATP + Pyruvate + Orthophosphate <=> AMP + Phosphoenolpyruvate + Diphosphate (R00206, EC 2.7.9.1). Catalysed by pyruvate, orthophosphate dikinase: ppdK (MAF_11430).
3) Phosphoenolpyruvate => Oxaloacetate. Reaction R00345. No gene is listed for this step.
Alternative to steps 2-3: Pyruvate => Oxaloacetate. ATP + Pyruvate + HCO3- <=> ADP + Orthophosphate + Oxaloacetate (R00344, EC 6.4.1.1). Catalysed by pyruvate carboxylase: pca (MAF_29720).
4) Oxaloacetate <=> (S)-Malate. Reaction R00342 (mdh), as in step 10 of module M00009.
5) (S)-Malate <=> Fumarate. Reaction R01082 (fum), as in step 9 of module M00009.
6) Fumarate <=> Succinate. Reaction R02164 (MAF_02490, sdhA, MAF_02480, sdhB, sdhC, sdhD, frdA, frdB, frdC, frdD), as in step 8 of module M00009.
7) Succinate <=> Succinyl-CoA. Reaction R00405 (sucD, sucC), as in step 7 of module M00009.
8) Succinyl-CoA <=> 2-Oxoglutarate. Reaction R01197 (MAF_24720, MAF_24710), as in the alternative to steps 4-5 of module M00009.
9) 2-Oxoglutarate <=> Isocitrate. Reaction R00267 (icd2, icd1), as in step 3 of module M00009.
10) Isocitrate => cis-Aconitate. Reaction R01900 (acn), as in step 2 of module M00009.
11) cis-Aconitate => Citrate. Reaction R01325 (acn), as in step 2 of module M00009.
12) Citrate => (3S)-Citryl-CoA. Reaction R01322. No gene is listed for this step.
13) (3S)-Citryl-CoA => Oxaloacetate + Acetyl-CoA. Reaction R00354. No gene is listed for this step.

[Further reactions]
Acetyl-CoA => Malonyl-CoA. ATP + Acetyl-CoA + HCO3- <=> ADP + Orthophosphate + Malonyl-CoA (R00742, EC 6.4.1.2). Catalysed by acetyl-CoA carboxylase carboxyl transferase subunit alpha: accD3 (MAF_09130); acetyl-CoA carboxylase biotin carboxyl carrier protein: TB7.3 (MAF_32300); acetyl-CoA/propionyl-CoA/long-chain acyl-CoA carboxylase, biotin carboxylase, biotin carboxyl carrier protein: accA3; acetyl-CoA/propionyl-CoA carboxylase carboxyl transferase subunit: accD6.
3-Hydroxypropionyl-CoA => Propenoyl-CoA. 3-Hydroxypropionyl-CoA <=> Propenoyl-CoA + H2O (R03045, EC 4.2.1.17). Catalysed by 3-hydroxyacyl-CoA dehydrogenase / enoyl-CoA hydratase / 3-hydroxybutyryl-CoA epimerase: fadB (MAF_08690).
Crotonoyl-CoA <=> (S)-3-Hydroxybutanoyl-CoA. (S)-3-Hydroxybutanoyl-CoA <=> Crotonoyl-CoA + H2O (R03026, EC 4.2.1.17). Catalysed by 3-hydroxyacyl-CoA dehydrogenase / enoyl-CoA hydratase / 3-hydroxybutyryl-CoA epimerase: fadB.
(S)-3-Hydroxybutanoyl-CoA <=> Acetoacetyl-CoA. (S)-3-Hydroxybutanoyl-CoA + NAD+ <=> Acetoacetyl-CoA + NADH + H+ (R01975, EC 1.1.1.35). Catalysed by 3-hydroxyacyl-CoA dehydrogenase / enoyl-CoA hydratase / 3-hydroxybutyryl-CoA epimerase: fadB.
Acetoacetyl-CoA <=> Acetyl-CoA. 2 Acetyl-CoA <=> CoA + Acetoacetyl-CoA (R00238, EC 2.3.1.16, 2.3.1.9). Catalysed by acetyl-CoA C-acetyltransferase: fadA2 (MAF_02440), fadA (MAF_08680), MAF_09230, fadA3 (MAF_10870), fadA4 (MAF_13470), MAF_18890, ltp3 (MAF_35350), fadA5 (MAF_35580), fadA6 (MAF_35680).
(2S)-Ethylmalonyl-CoA <=> (2R)-Ethylmalonyl-CoA (R09979, EC 5.1.99.1). Catalysed by methylmalonyl-CoA/ethylmalonyl-CoA epimerase: MAF_13460.
Glycine => L-Serine. 5,10-Methylenetetrahydrofolate + Glycine + H2O <=> Tetrahydrofolate + L-Serine (R00945, EC 2.1.2.1). Catalysed by glycine hydroxymethyltransferase: glyA2 (MAF_00700), glyA1 (MAF_11080).
(S)-Malate <=> Pyruvate. (S)-Malate + NAD+ <=> Pyruvate + CO2 + NADH + H+ (R00214, EC 1.1.1.38). Catalysed by malate dehydrogenase (oxaloacetate-decarboxylating): mez (MAF_23450).
Acetate => Acetyl-CoA. ATP + Acetate + CoA <=> AMP + Diphosphate + Acetyl-CoA (R00235, EC 6.2.1.1). Catalysed by acetyl-CoA synthetase: acs (MAF_36740).
10-Formyltetrahydrofolate => 5,10-Methenyltetrahydrofolate. 5,10-Methenyltetrahydrofolate + H2O <=> 10-Formyltetrahydrofolate + H+ (R01655, EC 3.5.4.9). Catalysed by methylenetetrahydrofolate dehydrogenase (NADP+) / methenyltetrahydrofolate cyclohydrolase: folD (MAF_33710).
5,10-Methenyltetrahydrofolate => 5,10-Methylenetetrahydrofolate. 5,10-Methylenetetrahydrofolate + NADP+ <=> 5,10-Methenyltetrahydrofolate + NADPH (R01220, EC 1.5.1.5). Catalysed by methylenetetrahydrofolate dehydrogenase (NADP+) / methenyltetrahydrofolate cyclohydrolase: folD.
3-Oxopropanoate => Acetyl-CoA. 3-Oxopropanoate + CoA + NAD+ <=> Acetyl-CoA + CO2 + NADH + H+ (R00705, EC 1.2.1.18, 1.2.1.27). Catalysed by malonate-semialdehyde dehydrogenase (acetylating) / methylmalonate-semialdehyde dehydrogenase: mmsA (MAF_07640).
3-Oxopropanoate => Acetyl-CoA. 3-Oxopropanoate + CoA + NADP+ <=> Acetyl-CoA + CO2 + NADPH + H+ (R00706, EC 1.2.1.18). Catalysed by malonate-semialdehyde dehydrogenase (acetylating) / methylmalonate-semialdehyde dehydrogenase: mmsA.
D-Ribose 5-phosphate <=> 5-Phospho-alpha-D-ribose 1-diphosphate. ATP + D-Ribose 5-phosphate <=> AMP + 5-Phospho-alpha-D-ribose 1-diphosphate (R01049, EC 2.7.6.1). Catalysed by ribose-phosphate pyrophosphokinase: prsA (MAF_10270).
Pyruvate => Acetyl-CoA. Pyruvate + CoA + NAD+ <=> Acetyl-CoA + CO2 + NADH + H+ (R00209, EC 1.2.1.104). Catalysed by pyruvate dehydrogenase E1 component: aceE (MAF_22520); dihydrolipoyl dehydrogenase: lpd; pyruvate dehydrogenase E2 component (dihydrolipoyllysine-residue acetyltransferase): sucB (MAF_22260).
(S)-3-Hydroxybutanoyl-CoA <=> Acetoacetyl-CoA. (S)-3-Hydroxybutanoyl-CoA + NADP+ <=> Acetoacetyl-CoA + NADPH + H+ (R01976, EC 1.1.1.157). Catalysed by 3-hydroxybutyryl-CoA dehydrogenase: fadB2 (MAF_04710), fadB3 (MAF_17340).
2-Oxoglutarate => Succinyl-CoA. 2-Oxoglutarate + CoA + NAD+ <=> Succinyl-CoA + CO2 + NADH + H+ (R08549, EC 1.2.1.105). Catalysed by dihydrolipoyl dehydrogenase: lpd; multifunctional 2-oxoglutarate metabolism enzyme: sucA.
alpha-D-Glucose 6-phosphate <=> beta-D-Fructose 6-phosphate (R02740, EC 5.3.1.9). Catalysed by glucose-6-phosphate isomerase: pgi.
L-Serine => Ammonia + Pyruvate. L-Serine <=> Pyruvate + Ammonia (R00220, EC 4.3.1.17, 4.3.1.19). Catalysed by L-serine dehydratase: sdaA (MAF_00690); threonine dehydratase: ilvA (MAF_15860).
Formaldehyde => Formate. S-(Hydroxymethyl)glutathione + NAD+ <=> S-Formylglutathione + NADH + H+ (R06983, EC 1.1.1.284). Catalysed by S-(hydroxymethyl)glutathione dehydrogenase / alcohol dehydrogenase: adhB (MAF_07730).

[Modules complete in this genome]
Serine biosynthesis, glycerate-3P => serine (M00020)
Cysteine biosynthesis, serine => cysteine (M00021)
Citrate cycle, first carbon oxidation, oxaloacetate => 2-oxoglutarate (M00010)
Citrate cycle, second carbon oxidation, 2-oxoglutarate => oxaloacetate (M00011)
Glyoxylate cycle (M00012)
Glycolysis, core module involving three-carbon compounds (M00002)
Pentose phosphate pathway (Pentose phosphate cycle) (M00004)
PRPP biosynthesis, ribose-5P => PRPP (M00005)
Pentose phosphate pathway, oxidative phase, glucose-6P => ribulose-5P (M00006)
Glycolysis (Embden-Meyerhof pathway), glucose => pyruvate (M00001)
Pentose phosphate pathway, non-oxidative phase, fructose-6P => ribose-5P (M00007)
Citrate cycle (TCA cycle, Krebs cycle) (M00009)
Propanoyl-CoA metabolism, propanoyl-CoA => succinyl-CoA (M00741)
Glycine cleavage system (M00621)
Phosphate acetyltransferase-acetate kinase pathway, acetyl-CoA => acetate (M00579)
Pyruvate oxidation, pyruvate => acetyl-CoA (M00307)
Methylcitrate cycle (M00982)
